Pathway: O-Antigen repeat unit biosynthesis - Shewanella sp. WE21
KEGG pathway shew00542
Organism: Shewanella sp. WE21 (Prokaryotes > Bacteria > other Gammaproteobacteria > Shewanella)
Projected from a reference pathway through KEGG orthologs, so not all of it need apply to this organism.
Class: Metabolism > Glycan biosynthesis and metabolism

Genes:
- CKQ84_15655: undecaprenyl-phosphate alpha-N-acetylglucosaminyl 1-phosphate transferase [K02851; EC 2.7.8.33, 2.7.8.35]
- CKQ84_15660: undecaprenyl-phosphate alpha-N-acetylglucosaminyl 1-phosphate transferase [K02851; EC 2.7.8.33, 2.7.8.35]
